KBase model GCF_000266885.1: Glycerolipid metabolism
Organism: Turneriella parva DSM 21527
3 reactions and 12 genes.
The model file names no subsystems; reactions are grouped by the subsystem or pathway that their identifiers have in BiGG, VMH, KEGG or MetaCyc, so a group may be only a fragment of its pathway.

1. ATP:glycerol 3-phosphotransferase, EC 2.7.1.30
   ATP + Glycerol <=> ADP + H+ + Glycerol-3-phosphate  (cytosol)
   Genes: TURPA_RS21055

2. Glycerol:NAD+ oxidoreductase, EC 1.1.1.-, 1.1.1.1, 1.1.1.21
   NAD + Glycerol <=> NADH + H+ + D-Glyceraldehyde  (cytosol)
   Genes: TURPA_RS03420 and TURPA_RS14280 and TURPA_RS22135 and TURPA_RS12020 and TURPA_RS18850

3. D-Glyceraldehyde:NAD+ oxidoreductase, EC 1.2.1.3
   H2O + NAD + D-Glyceraldehyde => NADH + 2 H+ + Glycerate  (cytosol)
   Genes: TURPA_RS02395 and TURPA_RS05065 and TURPA_RS18825 and TURPA_RS05630 and TURPA_RS14585 and TURPA_RS05620

Genes: TURPA_RS21055, TURPA_RS03420, TURPA_RS14280, TURPA_RS22135, TURPA_RS12020, TURPA_RS18850, TURPA_RS02395, TURPA_RS05065, TURPA_RS18825, TURPA_RS05630, TURPA_RS14585, TURPA_RS05620